Nitrogen metabolism in an organism or community that the file does not name
Subsystem of bin.2.orig (franciscozorrilla/metaGEM), a genome-scale metabolic model of an organism or community that the file does not name. It holds 3 reactions and 2 genes.
The model file names no subsystems; reactions are grouped by the subsystem or pathway that their identifiers have in BiGG, VMH, KEGG or MetaCyc, so a group may be only a fragment of its pathway.

- ATP + CO2 + Ammonium <=> ADP + Carbamoyl phosphate + 2 H+ in the cytosol. Carbamate kinase (EC 2.7.2.2), no gene assigned.
- H+ + NADH + 2 Nitric oxide => H2O + Nitrous oxide + NAD+ in the cytosol. NADH:flavorubredoxin oxidoreductase (EC 1.7.1.14), encoded by NODE_1875_length_2424_cov_6_981005.
- 16 ATP + 16 H2O + 4 Ferredoxin (reduced form 4:2) + Nitrogen => 16 ADP + 6 H+ + H2 + 2 Ammonium + 16 Phosphate + 4 Ferredoxin (oxidized form 4:2) in the cytosol. Nitrogenase, encoded by NODE_461_length_6355_cov_7_497778.

Genes: NODE_1875_length_2424_cov_6_981005, NODE_461_length_6355_cov_7_497778